Path2Models BMID000000142545: genome-scale metabolic model of Streptococcus pneumoniae serotype 3 (strain OXC141)
Generated automatically from KEGG and MetaCyc with the SuBliMinaL Toolbox for the Path2Models project (PMID 24180668). The file also holds 689 placeholder transport steps without genes, one for each metabolite, which are not listed.

The model has 661 reactions, 1321 metabolites and 389 genes. Metabolites by compartment: intracellular 645, extracellular 643, biomass 33.
The model assigns no subsystems; reactions are grouped by the KEGG pathway of their KEGG reaction, so a group may be only a fragment of its pathway. Arrows are two-way because the pipeline did not curate directions.

Subsystems (reactions, genes):
- Purine metabolism: 66, 51
- Pyrimidine metabolism: 62, 45
- Fatty acid biosynthesis: 42, 11
- Glycolysis / Gluconeogenesis: 41, 33
- Amino sugar and nucleotide sugar metabolism: 30, 33
- Galactose metabolism: 30, 27
- Cysteine and methionine metabolism: 28, 16
- Pyruvate metabolism: 25, 23
- Arginine and proline metabolism: 24, 13
- Aminoacyl-tRNA biosynthesis: 24, 25
- One carbon pool by folate: 23, 11
- Phenylalanine, tyrosine and tryptophan biosynthesis: 22, 18
- Starch and sucrose metabolism: 21, 20
- Alanine, aspartate and glutamate metabolism: 21, 14
- Valine, leucine and isoleucine biosynthesis: 21, 10
- Folate biosynthesis: 20, 8
- Pentose phosphate pathway: 19, 21
- Peptidoglycan biosynthesis: 17, 15
- Fructose and mannose metabolism: 16, 20
- Carbon fixation in photosynthetic organisms: 15, 15
- Glycine, serine and threonine metabolism: 15, 16
- Lysine biosynthesis: 14, 12
- Pantothenate and CoA biosynthesis: 14, 13
- Methane metabolism: 13, 17
- Glycerophospholipid metabolism: 13, 9
- Citrate cycle (TCA cycle): 12, 9
- Terpenoid backbone biosynthesis: 12, 9
- Valine, leucine and isoleucine degradation: 11, 8
- Reactions with no subsystem: 11, 16
- Carbon fixation pathways in prokaryotes: 11, 19
- Glycerolipid metabolism: 10, 9
- Thiamine metabolism: 10, 11
- Nicotinate and nicotinamide metabolism: 10, 7
- Pentose and glucuronate interconversions: 9, 8
- Glutathione metabolism: 9, 6
- Selenocompound metabolism: 9, 7
- Riboflavin metabolism: 9, 5
- Nitrogen metabolism: 8, 4
- Vitamin B6 metabolism: 8, 4
- Biotin metabolism: 8, 5
- Ascorbate and aldarate metabolism: 6, 10
- D-Glutamine and D-glutamate metabolism: 6, 5
- Butanoate metabolism: 6, 11
- Biosynthesis of unsaturated fatty acids: 5, 5
- Glyoxylate and dicarboxylate metabolism: 5, 4
- Propanoate metabolism: 5, 9
- Inositol phosphate metabolism: 4, 2
- Sulfur metabolism: 4, 4
- C5-Branched dibasic acid metabolism: 4, 4
- Taurine and hypotaurine metabolism: 4, 4
- Porphyrin and chlorophyll metabolism: 4, 3
- Cyanoamino acid metabolism: 3, 3
- Glucosinolate biosynthesis: 3, 3
- D-Alanine metabolism: 3, 5
- Streptomycin biosynthesis: 3, 3
- Benzoate degradation: 2, 2
- Dioxin degradation: 2, 2
- Xylene degradation: 2, 2
- Phosphonate and phosphinate metabolism: 2, 2
- Arachidonic acid metabolism: 2, 1
- Chloroalkane and chloroalkene degradation: 2, 2
- Naphthalene degradation: 2, 2
- Lipoic acid metabolism: 2, 1
- Glycosphingolipid biosynthesis - ganglio series: 2, 1
- Retinol metabolism: 2, 1
- Glycosaminoglycan degradation: 2, 1
- Synthesis and degradation of ketone bodies: 1, 1
- beta-Alanine metabolism: 1, 1
- Phenylalanine metabolism: 1, 1
- Benzoxazinoid biosynthesis: 1, 1
- Novobiocin biosynthesis: 1, 1
- Butirosin and neomycin biosynthesis: 1, 1
- Tetracycline biosynthesis: 1, 4
- Aflatoxin biosynthesis: 1, 4
- Tyrosine metabolism: 1, 2
- Zeatin biosynthesis: 1, 1
- Biosynthesis of ansamycins: 1, 6
- Aminobenzoate degradation: 1, 1

Biomass reaction BIOMASS_REACTION: glycine + L-tyrosine zwitterion + L-aspartate(1-) + L-lysinium(1+) + L-threonine zwitterion + L-isoleucine zwitterion + L-leucine zwitterion + L-valine zwitterion + L-argininium(1+) + L-asparagine zwitterion + glutamate(1-) + L-glutamine zwitterion + L-proline + L-histidine zwitterion + L-alanine zwitterion + L-serine + L-cysteine zwitterion + L-methionine zwitterion + L-phenylalanine + L-tryptophan zwitterion + AMP + GMP(3-) + CMP + UMP(2-) + dAMP + dGMP(2-) + dCMP(2-) + dTMP + glycogen + ATP => ADP + phosphate + biomass